A KEGG organism pathway
Organism: Bacteroides pectinophilus (Prokaryotes > Bacteria > Clostridia > unclassified Eubacteriales)
Genes are placed on KEGG's reference pathway by orthology. The organism may not use every step.

## Reactions
- Acetaldehyde => Acetyl-CoA. Acetaldehyde + CoA + NAD+ <=> Acetyl-CoA + NADH + H+ (R00228, EC 1.2.1.10). Catalysed by acetaldehyde dehydrogenase / alcohol dehydrogenase: adhE (NQ488_14500).
- 1-Hydroxymethylnaphthalene => 1-Naphthaldehyde. 1-Hydroxymethylnaphthalene + NAD+ <=> 1-Naphthaldehyde + NADH + H+ (R06917, EC 1.1.1.1). Catalysed by acetaldehyde dehydrogenase / alcohol dehydrogenase: adhE.
- (2-Naphthyl)methanol => 2-Naphthaldehyde. (2-Naphthyl)methanol + NAD+ <=> 2-Naphthaldehyde + NADH + H+ (R06927, EC 1.1.1.1). Catalysed by acetaldehyde dehydrogenase / alcohol dehydrogenase: adhE.

Name of this pathway: Degradation of aromatic compounds - Bacteroides pectinophilus
KEGG pathway bpen01220
Class: Pathway map
